Arginine biosynthesis - Mycoplasma mycoides subsp. capri LC 95010
KEGG pathway mml00220
Organism: Mycoplasma mycoides subsp. capri LC 95010 (Prokaryotes > Bacteria > Mycoplasmatota > Mycoplasma)
Projected from a reference pathway through KEGG orthologs, so not all of it need apply to this organism.
Class: Metabolism > Amino acid metabolism

[Reactions]
  Carbamoyl phosphate => L-Citrulline. Carbamoyl phosphate + L-Ornithine <=> Orthophosphate + L-Citrulline (R01398, EC 2.1.3.3). Catalysed by ornithine carbamoyltransferase: arcB (MLC_7930).
  Ammonia <=> Carbamoyl phosphate. ATP + Ammonia + HCO3- <=> ADP + Carbamoyl phosphate + H2O (R00150, EC 2.7.2.2). Catalysed by carbamate kinase: arcC (MLC_6520).
